A KEGG organism pathway
Organism: Vibrio cholerae O1 M66-2 (Prokaryotes > Bacteria > other Gammaproteobacteria > Vibrio)
Genes are placed on KEGG's reference pathway by orthology. The organism may not use every step.

[Genes]
- rpoB (VCM66_0312): DNA-directed RNA polymerase, beta subunit [K03043; EC 2.7.7.6]
- rpoC (VCM66_0313): DNA-directed RNA polymerase, beta subunit [K03046; EC 2.7.7.6]
- rpoA (VCM66_2491): DNA-directed RNA polymerase, alpha subunit [K03040; EC 2.7.7.6]
- rpoZ (VCM66_2629): DNA-directed RNA polymerase, omega subunit [K03060; EC 2.7.7.6]

Name of this pathway: RNA polymerase - Vibrio cholerae O1 M66-2
KEGG pathway vcm03020
Class: Genetic Information Processing > Transcription
